RBA model of The Consensus Genome-Scale Metabolic Model of Yeast (SchubertP/DeleteriousGenes): Fatty acid ester pathway
Organism: Saccharomyces cerevisiae S288C
74 reactions and 26 genes.

1. mitochondrial ethanol O-acetyltransferase (r_4649), EC 2.3.1.268
   acetyl-CoA [mitochondrion] + ethanol [mitochondrion] -> CoA [mitochondrion] + ethyl acetate [mitochondrion] + fwd efficiency r_4649_enzyme [cytoplasm]
   Genes: EAT1

2. 2-oxo acid decarboxylase (r_4660), EC 4.1.1.1
   4-methylthio-2-oxobutanoate + H+ + rev efficiency r_4660_enzyme <-> CO2 + methional + fwd efficiency r_4660_enzyme  (cytoplasm)
   Genes: ARO9

3. aldehyde dehydrogenase (methionol, NAD) (iso1) (r_4661_iso1), EC 1.1.1.-, 1.1.1.1, 1.1.1.284
   H+ + NADH + methional -> NAD + methionol + fwd efficiency r_4661_iso1_enzyme  (cytoplasm)
   Genes: ADH5

4. alcohol acetyltransferase (methionol) (iso1) (r_4690_iso1), EC 2.3.1.84
   acetyl-CoA + methionol -> CoA + methionyl acetate + fwd efficiency r_4690_iso1_enzyme  (cytoplasm)
   Genes: EAT1

5. alcohol acetyltransferase (methionol) (iso2) (r_4690_iso2), EC 2.3.1.84
   acetyl-CoA + methionol -> CoA + methionyl acetate + fwd efficiency r_4690_iso2_enzyme  (cytoplasm)
   Genes: ATF2

6. alcohol acetyltransferase (methionol) (iso3) (r_4690_iso3), EC 2.3.1.84
   acetyl-CoA + methionol -> CoA + methionyl acetate + fwd efficiency r_4690_iso3_enzyme  (cytoplasm)
   Genes: ATF1

7. aldehyde dehydrogenase (methionol, NAD) (iso2) (r_4661_iso2), EC 1.1.1.-, 1.1.1.1, 1.1.1.284
   H+ + NADH + methional -> NAD + methionol + fwd efficiency r_4661_iso2_enzyme  (cytoplasm)
   Genes: SFA1

8. aldehyde dehydrogenase (methionol, NAD) (iso3) (r_4661_iso3), EC 1.1.1.-, 1.1.1.1, 1.1.1.284
   H+ + NADH + methional -> NAD + methionol + fwd efficiency r_4661_iso3_enzyme  (cytoplasm)
   Genes: ADH1

9. aldehyde dehydrogenase (methionol, NADP) (iso1) (r_4663_iso1), EC 1.1.1.-, 1.1.1.2
   H+ + NADPH + methional -> NADP(+) + methionol + fwd efficiency r_4663_iso1_enzyme  (cytoplasm)
   Genes: ADH7

10. aldehyde dehydrogenase (methionol, NADP) (iso2) (r_4663_iso2), EC 1.1.1.-, 1.1.1.2
   H+ + NADPH + methional -> NADP(+) + methionol + fwd efficiency r_4663_iso2_enzyme  (cytoplasm)
   Genes: YPR1

11. aldehyde dehydrogenase (methionol, NADP) (iso3) (r_4663_iso3), EC 1.1.1.-, 1.1.1.2
   H+ + NADPH + methional -> NADP(+) + methionol + fwd efficiency r_4663_iso3_enzyme  (cytoplasm)
   Genes: ADH6

12. diethyl-succinate esterase, c (r_4713), EC 3.1.-.-
   2 H2O + diethyl succinate + fwd efficiency r_4713_enzyme -> 2 ethanol + 2 H+ + succinate  (cytoplasm)
   Genes: IAH1

13. ethyl-(2S)-lactate esterase, c (r_4711), EC 3.1.-.-
   (S)-lactate + ethanol + H+ + rev efficiency r_4711_enzyme <-> H2O + ethyl (2S)-lactate + fwd efficiency r_4711_enzyme  (cytoplasm)
   Genes: IAH1

14. ethyl-(2R)-lactate esterase, c (r_4712), EC 3.1.-.-
   (R)-lactate + ethanol + H+ + rev efficiency r_4712_enzyme <-> H2O + ethyl (2R)-lactate + fwd efficiency r_4712_enzyme  (cytoplasm)
   Genes: IAH1

15. ethyl-benzoate esterase, c (r_4715), EC 3.1.-.-
   ethanol + H+ + Benzoate + rev efficiency r_4715_enzyme <-> H2O + ethyl benzoate + fwd efficiency r_4715_enzyme  (cytoplasm)
   Genes: IAH1

16. ethyl-pyruvate esterase, c (r_4716), EC 3.1.-.-
   ethanol + H+ + pyruvate + rev efficiency r_4716_enzyme <-> H2O + ethyl pyruvate + fwd efficiency r_4716_enzyme  (cytoplasm)
   Genes: IAH1

17. ethyl-isobutyrate esterase, c (r_4720), EC 3.1.-.-
   ethanol + H+ + isobutyrate + rev efficiency r_4720_enzyme <-> H2O + ethyl isobutyrate + fwd efficiency r_4720_enzyme  (cytoplasm)
   Genes: IAH1

18. ethyl-2-methylbutyrate esterase, c (r_4721), EC 3.1.-.-
   ethanol + H+ + 2-methylbutyrate + rev efficiency r_4721_enzyme <-> H2O + ethyl 2-methylbutyrate + fwd efficiency r_4721_enzyme  (cytoplasm)
   Genes: IAH1

19. monoethyl-succinate esterase, c (r_4714), EC 3.1.-.-
   H2O + monoethyl succinate + fwd efficiency r_4714_enzyme -> ethanol + H+ + succinate  (cytoplasm)
   Genes: IAH1

20. benzyl-acetate esterase, c (r_4717), EC 3.1.-.-
   acetate + H+ + benzyl alcohol + rev efficiency r_4717_enzyme <-> H2O + benzyl acetate + fwd efficiency r_4717_enzyme  (cytoplasm)
   Genes: IAH1

21. alcohol acyltransferase (hexanoyl-CoA) (iso1) (r_4629_iso1), EC 2.3.1.84
   ethanol [mitochondrion] + hexanoyl-CoA [mitochondrion] + rev efficiency r_4629_iso1_enzyme [cytoplasm] <-> CoA [mitochondrion] + 4 H+ [mitochondrion] + ethyl hexanoate [mitochondrion] + fwd efficiency r_4629_iso1_enzyme [cytoplasm]
   Genes: EHT1

22. alcohol acyltransferase (hexanoyl-CoA) (iso2) (r_4629_iso2), EC 2.3.1.84
   ethanol [mitochondrion] + hexanoyl-CoA [mitochondrion] + rev efficiency r_4629_iso2_enzyme [cytoplasm] <-> CoA [mitochondrion] + 4 H+ [mitochondrion] + ethyl hexanoate [mitochondrion] + fwd efficiency r_4629_iso2_enzyme [cytoplasm]
   Genes: EEB1

23. alcohol acyltransferase (octanoyl-CoA) (iso1) (r_4630_iso1), EC 2.3.1.84
   ethanol [mitochondrion] + octanoyl-CoA [mitochondrion] + rev efficiency r_4630_iso1_enzyme [cytoplasm] <-> CoA [mitochondrion] + ethyl octanoate [mitochondrion] + fwd efficiency r_4630_iso1_enzyme [cytoplasm]
   Genes: EHT1

24. alcohol acyltransferase (octanoyl-CoA) (iso2) (r_4630_iso2), EC 2.3.1.84
   ethanol [mitochondrion] + octanoyl-CoA [mitochondrion] + rev efficiency r_4630_iso2_enzyme [cytoplasm] <-> CoA [mitochondrion] + ethyl octanoate [mitochondrion] + fwd efficiency r_4630_iso2_enzyme [cytoplasm]
   Genes: EEB1

25. alcohol acyltransferase (butyryl-CoA) (iso1) (r_4631_iso1), EC 2.3.1.84
   ethanol [mitochondrion] + butanoyl-CoA [mitochondrion] + rev efficiency r_4631_iso1_enzyme [cytoplasm] <-> CoA [mitochondrion] + ethyl butanoate [mitochondrion] + fwd efficiency r_4631_iso1_enzyme [cytoplasm]
   Genes: EHT1

26. alcohol acyltransferase (butyryl-CoA) (iso2) (r_4631_iso2), EC 2.3.1.84
   ethanol [mitochondrion] + butanoyl-CoA [mitochondrion] + rev efficiency r_4631_iso2_enzyme [cytoplasm] <-> CoA [mitochondrion] + ethyl butanoate [mitochondrion] + fwd efficiency r_4631_iso2_enzyme [cytoplasm]
   Genes: EEB1

27. alcohol acetyltransferase (hexanol) (iso1) (r_4632_iso1), EC 2.3.1.84
   acetyl-CoA [mitochondrion] + hexanol [mitochondrion] + rev efficiency r_4632_iso1_enzyme [cytoplasm] <-> CoA [mitochondrion] + hexyl acetate [mitochondrion] + fwd efficiency r_4632_iso1_enzyme [cytoplasm]
   Genes: EAT1

28. alcohol acetyltransferase (hexanol) (iso2) (r_4632_iso2), EC 2.3.1.84
   acetyl-CoA [mitochondrion] + hexanol [mitochondrion] + rev efficiency r_4632_iso2_enzyme [cytoplasm] <-> CoA [mitochondrion] + hexyl acetate [mitochondrion] + fwd efficiency r_4632_iso2_enzyme [cytoplasm]
   Genes: ATF2

29. alcohol acetyltransferase (hexanol) (iso3) (r_4632_iso3), EC 2.3.1.84
   acetyl-CoA [mitochondrion] + hexanol [mitochondrion] + rev efficiency r_4632_iso3_enzyme [cytoplasm] <-> CoA [mitochondrion] + hexyl acetate [mitochondrion] + fwd efficiency r_4632_iso3_enzyme [cytoplasm]
   Genes: ATF1

30. alcohol acyltransferase (decanoyl-CoA) (iso1) (r_4633_iso1), EC 2.3.1.84
   ethanol [mitochondrion] + decanoyl-CoA [mitochondrion] + rev efficiency r_4633_iso1_enzyme [cytoplasm] <-> CoA [mitochondrion] + ethyl decanoate [mitochondrion] + fwd efficiency r_4633_iso1_enzyme [cytoplasm]
   Genes: EHT1

31. alcohol acyltransferase (decanoyl-CoA) (iso2) (r_4633_iso2), EC 2.3.1.84
   ethanol [mitochondrion] + decanoyl-CoA [mitochondrion] + rev efficiency r_4633_iso2_enzyme [cytoplasm] <-> CoA [mitochondrion] + ethyl decanoate [mitochondrion] + fwd efficiency r_4633_iso2_enzyme [cytoplasm]
   Genes: EEB1

32. pyruvate decarboxylase (aldedyde-forming) (iso1) (r_4651_iso1), EC 4.1.1.1
   2-oxobutanoate + H+ -> CO2 + propanal + fwd efficiency r_4651_iso1_enzyme  (cytoplasm)
   Genes: PDC6

33. aldehyde dehydrogenase (1-propanol, NAD) (iso1) (r_4652_iso1), EC 1.1.1.-, 1.1.1.1, 1.1.1.284
   H+ + NADH + propanal -> NAD + propanol + fwd efficiency r_4652_iso1_enzyme  (cytoplasm)
   Genes: ADH5

34. alcohol acetyltransferase (propanol) (iso1) (r_4693_iso1), EC 2.3.1.84
   acetyl-CoA + propanol -> CoA + propyl acetate + fwd efficiency r_4693_iso1_enzyme  (cytoplasm)
   Genes: EAT1

35. alcohol acetyltransferase (propanol) (iso2) (r_4693_iso2), EC 2.3.1.84
   acetyl-CoA + propanol -> CoA + propyl acetate + fwd efficiency r_4693_iso2_enzyme  (cytoplasm)
   Genes: ATF2

36. alcohol acetyltransferase (propanol) (iso3) (r_4693_iso3), EC 2.3.1.84
   acetyl-CoA + propanol -> CoA + propyl acetate + fwd efficiency r_4693_iso3_enzyme  (cytoplasm)
   Genes: ATF1

37. aldehyde dehydrogenase (1-propanol, NAD) (iso2) (r_4652_iso2), EC 1.1.1.-, 1.1.1.1, 1.1.1.284
   H+ + NADH + propanal -> NAD + propanol + fwd efficiency r_4652_iso2_enzyme  (cytoplasm)
   Genes: SFA1

38. aldehyde dehydrogenase (1-propanol, NAD) (iso3) (r_4652_iso3), EC 1.1.1.-, 1.1.1.1, 1.1.1.284
   H+ + NADH + propanal -> NAD + propanol + fwd efficiency r_4652_iso3_enzyme  (cytoplasm)
   Genes: ADH1

39. aldehyde dehydrogenase (1-propanol, NADP) (iso1) (r_4654_iso1), EC 1.1.1.-, 1.1.1.2
   H+ + NADPH + propanal -> NADP(+) + propanol + fwd efficiency r_4654_iso1_enzyme  (cytoplasm)
   Genes: ADH7

40. aldehyde dehydrogenase (1-propanol, NADP) (iso2) (r_4654_iso2), EC 1.1.1.-, 1.1.1.2
   H+ + NADPH + propanal -> NADP(+) + propanol + fwd efficiency r_4654_iso2_enzyme  (cytoplasm)
   Genes: YPR1

41. aldehyde dehydrogenase (1-propanol, NADP) (iso3) (r_4654_iso3), EC 1.1.1.-, 1.1.1.2
   H+ + NADPH + propanal -> NADP(+) + propanol + fwd efficiency r_4654_iso3_enzyme  (cytoplasm)
   Genes: ADH6

42. aldehyde dehydrogenase (iso1) (r_4678_iso1), EC 1.2.1.5
   H2O + NAD + propanal + rev efficiency r_4678_iso1_enzyme <-> H+ + NADH + propionate + fwd efficiency r_4678_iso1_enzyme  (cytoplasm)
   Genes: ALD3

43. aldehyde dehydrogenase (iso2) (r_4678_iso2), EC 1.2.1.5
   H2O + NAD + propanal + rev efficiency r_4678_iso2_enzyme <-> H+ + NADH + propionate + fwd efficiency r_4678_iso2_enzyme  (cytoplasm)
   Genes: ALD2

44. aldehyde dehydrogenase (iso3) (r_4678_iso3), EC 1.2.1.5
   H2O + NAD + propanal + rev efficiency r_4678_iso3_enzyme <-> H+ + NADH + propionate + fwd efficiency r_4678_iso3_enzyme  (cytoplasm)
   Genes: ALD4

45. pyruvate decarboxylase (aldedyde-forming) (iso2) (r_4651_iso2), EC 4.1.1.1
   2-oxobutanoate + H+ -> CO2 + propanal + fwd efficiency r_4651_iso2_enzyme  (cytoplasm)
   Genes: PDC1

46. pyruvate decarboxylase (aldedyde-forming) (iso3) (r_4651_iso3), EC 4.1.1.1
   2-oxobutanoate + H+ -> CO2 + propanal + fwd efficiency r_4651_iso3_enzyme  (cytoplasm)
   Genes: PDC5

47. aldehyde dehydrogenase (1-propanol, NAD) (iso1) (r_4653_iso1), EC 1.1.1.1
   H+ [mitochondrion] + NADH [mitochondrion] + propanal [mitochondrion] -> NAD [mitochondrion] + propanol [mitochondrion] + fwd efficiency r_4653_iso1_enzyme [cytoplasm]
   Genes: ADH4

48. aldehyde dehydrogenase (1-propanol, NAD) (iso2) (r_4653_iso2), EC 1.1.1.1
   H+ [mitochondrion] + NADH [mitochondrion] + propanal [mitochondrion] -> NAD [mitochondrion] + propanol [mitochondrion] + fwd efficiency r_4653_iso2_enzyme [cytoplasm]
   Genes: ADH3

49. aldehyde dehydrogenase (methionol, NAD) (iso1) (r_4662_iso1), EC 1.1.1.1
   H+ [mitochondrion] + NADH [mitochondrion] + methional [mitochondrion] -> NAD [mitochondrion] + methionol [mitochondrion] + fwd efficiency r_4662_iso1_enzyme [cytoplasm]
   Genes: ADH4

50. aldehyde dehydrogenase (methionol, NAD) (iso2) (r_4662_iso2), EC 1.1.1.1
   H+ [mitochondrion] + NADH [mitochondrion] + methional [mitochondrion] -> NAD [mitochondrion] + methionol [mitochondrion] + fwd efficiency r_4662_iso2_enzyme [cytoplasm]
   Genes: ADH3

51. pyruvate decarboxylase (hydroxy-phenyl) (iso1) (r_4669_iso1), EC 4.1.1.1
   3-(4-hydroxyphenyl)pyruvate + H+ -> CO2 + (4-hydroxyphenyl)acetaldehyde + fwd efficiency r_4669_iso1_enzyme  (cytoplasm)
   Genes: PDC6

52. aldehyde dehydrogenase (tyrosol, NAD) (iso1) (r_4670_iso1), EC 1.1.1.-, 1.1.1.1, 1.1.1.284
   H+ + NADH + (4-hydroxyphenyl)acetaldehyde -> NAD + tyrosol + fwd efficiency r_4670_iso1_enzyme  (cytoplasm)
   Genes: ADH5

53. alcohol acetyltransferase (tyrosol) (iso1) (r_4687_iso1), EC 2.3.1.84
   acetyl-CoA + tyrosol -> CoA + tyrosyl acetate + fwd efficiency r_4687_iso1_enzyme  (cytoplasm)
   Genes: EAT1

54. alcohol acetyltransferase (tyrosol) (iso2) (r_4687_iso2), EC 2.3.1.84
   acetyl-CoA + tyrosol -> CoA + tyrosyl acetate + fwd efficiency r_4687_iso2_enzyme  (cytoplasm)
   Genes: ATF2

55. alcohol acetyltransferase (tyrosol) (iso3) (r_4687_iso3), EC 2.3.1.84
   acetyl-CoA + tyrosol -> CoA + tyrosyl acetate + fwd efficiency r_4687_iso3_enzyme  (cytoplasm)
   Genes: ATF1

56. aldehyde dehydrogenase (tyrosol, NAD) (iso2) (r_4670_iso2), EC 1.1.1.-, 1.1.1.1, 1.1.1.284
   H+ + NADH + (4-hydroxyphenyl)acetaldehyde -> NAD + tyrosol + fwd efficiency r_4670_iso2_enzyme  (cytoplasm)
   Genes: SFA1

57. aldehyde dehydrogenase (tyrosol, NAD) (iso3) (r_4670_iso3), EC 1.1.1.-, 1.1.1.1, 1.1.1.284
   H+ + NADH + (4-hydroxyphenyl)acetaldehyde -> NAD + tyrosol + fwd efficiency r_4670_iso3_enzyme  (cytoplasm)
   Genes: ADH1

58. aldehyde dehydrogenase (tyrosol, NADP) (iso1) (r_4672_iso1), EC 1.1.1.-, 1.1.1.2
   H+ + NADPH + (4-hydroxyphenyl)acetaldehyde -> NADP(+) + tyrosol + fwd efficiency r_4672_iso1_enzyme  (cytoplasm)
   Genes: ADH7

59. aldehyde dehydrogenase (tyrosol, NADP) (iso2) (r_4672_iso2), EC 1.1.1.-, 1.1.1.2
   H+ + NADPH + (4-hydroxyphenyl)acetaldehyde -> NADP(+) + tyrosol + fwd efficiency r_4672_iso2_enzyme  (cytoplasm)
   Genes: YPR1

60. aldehyde dehydrogenase (tyrosol, NADP) (iso3) (r_4672_iso3), EC 1.1.1.-, 1.1.1.2
   H+ + NADPH + (4-hydroxyphenyl)acetaldehyde -> NADP(+) + tyrosol + fwd efficiency r_4672_iso3_enzyme  (cytoplasm)
   Genes: ADH6

61. pyruvate decarboxylase (hydroxy-phenyl) (iso2) (r_4669_iso2), EC 4.1.1.1
   3-(4-hydroxyphenyl)pyruvate + H+ -> CO2 + (4-hydroxyphenyl)acetaldehyde + fwd efficiency r_4669_iso2_enzyme  (cytoplasm)
   Genes: PDC1

62. pyruvate decarboxylase (hydroxy-phenyl) (iso3) (r_4669_iso3), EC 4.1.1.1
   3-(4-hydroxyphenyl)pyruvate + H+ -> CO2 + (4-hydroxyphenyl)acetaldehyde + fwd efficiency r_4669_iso3_enzyme  (cytoplasm)
   Genes: PDC5

63. aldehyde dehydrogenase (tyrosol, NAD) (iso1) (r_4671_iso1), EC 1.1.1.1
   H+ [mitochondrion] + NADH [mitochondrion] + (4-hydroxyphenyl)acetaldehyde [mitochondrion] -> NAD [mitochondrion] + tyrosol [mitochondrion] + fwd efficiency r_4671_iso1_enzyme [cytoplasm]
   Genes: ADH4

64. aldehyde dehydrogenase (tyrosol, NAD) (iso2) (r_4671_iso2), EC 1.1.1.1
   H+ [mitochondrion] + NADH [mitochondrion] + (4-hydroxyphenyl)acetaldehyde [mitochondrion] -> NAD [mitochondrion] + tyrosol [mitochondrion] + fwd efficiency r_4671_iso2_enzyme [cytoplasm]
   Genes: ADH3

65. short-chain-fatty-acid-CoA ligase (propionate) (iso1) (r_4679_iso1), EC 6.2.1.3
   ATP [peroxisome] + CoA [peroxisome] + propionate [peroxisome] + rev efficiency r_4679_iso1_enzyme [cytoplasm] <-> AMP [peroxisome] + diphosphate [peroxisome] + H+ [peroxisome] + propionyl-CoA [peroxisome] + fwd efficiency r_4679_iso1_enzyme [cytoplasm]
   Genes: FAA2

66. short-chain-fatty-acid-CoA ligase (propionate) (iso2) (r_4679_iso2), EC 6.2.1.3
   ATP [peroxisome] + CoA [peroxisome] + propionate [peroxisome] + rev efficiency r_4679_iso2_enzyme [cytoplasm] <-> AMP [peroxisome] + diphosphate [peroxisome] + H+ [peroxisome] + propionyl-CoA [peroxisome] + fwd efficiency r_4679_iso2_enzyme [cytoplasm]
   Genes: FAA3

67. short-chain-fatty-acid-CoA ligase (propionate) (iso3) (r_4679_iso3), EC 6.2.1.3
   ATP [peroxisome] + CoA [peroxisome] + propionate [peroxisome] + rev efficiency r_4679_iso3_enzyme [cytoplasm] <-> AMP [peroxisome] + diphosphate [peroxisome] + H+ [peroxisome] + propionyl-CoA [peroxisome] + fwd efficiency r_4679_iso3_enzyme [cytoplasm]
   Genes: FAA4

68. short-chain-fatty-acid-CoA ligase (propionate) (iso4) (r_4679_iso4), EC 6.2.1.3
   ATP [peroxisome] + CoA [peroxisome] + propionate [peroxisome] + rev efficiency r_4679_iso4_enzyme [cytoplasm] <-> AMP [peroxisome] + diphosphate [peroxisome] + H+ [peroxisome] + propionyl-CoA [peroxisome] + fwd efficiency r_4679_iso4_enzyme [cytoplasm]
   Genes: FAA1

69. alcohol acyltransferase (propionyl-CoA) (iso1) (r_4680_iso1), EC 2.3.1.84
   ethanol [mitochondrion] + propionyl-CoA [mitochondrion] + rev efficiency r_4680_iso1_enzyme [cytoplasm] <-> CoA [mitochondrion] + ethyl propionate [mitochondrion] + fwd efficiency r_4680_iso1_enzyme [cytoplasm]
   Genes: EHT1

70. alcohol acyltransferase (propionyl-CoA) (iso2) (r_4680_iso2), EC 2.3.1.84
   ethanol [mitochondrion] + propionyl-CoA [mitochondrion] + rev efficiency r_4680_iso2_enzyme [cytoplasm] <-> CoA [mitochondrion] + ethyl propionate [mitochondrion] + fwd efficiency r_4680_iso2_enzyme [cytoplasm]
   Genes: EEB1

71. isobutyraldehyde dehydrogenase, c (iso1) (r_4718_iso1), EC 1.2.1.3
   H2O + isobutyraldehyde + NAD + rev efficiency r_4718_iso1_enzyme <-> 2 H+ + NADH + isobutyrate + fwd efficiency r_4718_iso1_enzyme  (cytoplasm)
   Genes: ALD4

72. isobutyraldehyde dehydrogenase, c (iso2) (r_4718_iso2), EC 1.2.1.3
   H2O + isobutyraldehyde + NAD + rev efficiency r_4718_iso2_enzyme <-> 2 H+ + NADH + isobutyrate + fwd efficiency r_4718_iso2_enzyme  (cytoplasm)
   Genes: ALD6

73. 2-methylbutanal dehydrogenase, c (iso1) (r_4719_iso1), EC 1.2.1.3
   2-methylbutanal + H2O + NAD + rev efficiency r_4719_iso1_enzyme <-> 2 H+ + NADH + 2-methylbutyrate + fwd efficiency r_4719_iso1_enzyme  (cytoplasm)
   Genes: ALD4

74. 2-methylbutanal dehydrogenase, c (iso2) (r_4719_iso2), EC 1.2.1.3
   2-methylbutanal + H2O + NAD + rev efficiency r_4719_iso2_enzyme <-> 2 H+ + NADH + 2-methylbutyrate + fwd efficiency r_4719_iso2_enzyme  (cytoplasm)
   Genes: ALD6

Genes: EAT1, ARO9, IAH1, EHT1, EEB1, ATF2, ATF1, PDC6, PDC1, PDC5, ADH5, SFA1, ADH1, ADH4, ADH3, ADH7, YPR1, ADH6, ALD3, ALD2, ALD4, FAA2, FAA3, FAA4, FAA1, ALD6